One subsystem of HOT1A3_carveme_annotations_gapfill_model_SEED_model (wosnat/HOT1A3-model), a genome-scale metabolic model of an organism or community that the file does not name: 9 reactions and 9 genes.
The model file names no subsystems; reactions are grouped by the subsystem or pathway that their identifiers have in BiGG, VMH, KEGG or MetaCyc, so a group may be only a fragment of its pathway.

reaction | equation | compartment | EC | gene rule | PMID
ATP:pantothenate 4'-phosphotransferase | ATP + PAN → ADP + H+ + 4-phosphopantothenate | cytosol_0 | 2.7.1.33 | ACZ81_RS16960 or ACZ81_RS10860 | -
4 Phosphopantothenate L cysteine ligase | CTP + L-Cysteine + 4-phosphopantothenate → PPi + CMP + 2 H+ + (R)-4'-Phosphopantothenoyl-L-cysteine | cytosol_0 | 6.3.2.5 | ACZ81_RS00235 | -
N-[(R)-4'-Phosphopantothenoyl]-L-cysteine carboxy-lyase | H+ + (R)-4'-Phosphopantothenoyl-L-cysteine → CO2 + Phosphopantetheine | cytosol_0 | 4.1.1.36 | ACZ81_RS00235 | -
ATP:pantetheine-4'-phosphate adenylyltransferase | ATP + Phosphopantetheine → PPi + Dephospho-CoA | cytosol_0 | 2.7.7.3 | ACZ81_RS00285 | -
ATP:dephospho-CoA 3'-phosphotransferase | ATP + Dephospho-CoA → ADP + CoA + H+ | cytosol_0 | 2.7.1.24 | ACZ81_RS14700 | -
[Acyl-carrier-protein] 4'-pantetheine-phosphohydrolase | apo-ACP + Phosphopantetheine + 2 H+ → ACP + H2O | cytosol_0 | 3.1.4.14 | unknown gene | -
Pantoate NADP plus 2 oxidoreductase | NADP + Pantoate ⇌ NADPH + H+ + 2-Dehydropantoate | cytosol_0 | 1.1.1.169 | ACZ81_RS19620 or ACZ81_RS05815 or ACZ81_RS06505 | -
5 10 Methylenetetrahydrofolate 3 methyl 2 oxobutanoate hydroxymethyltransferase | H2O + 3-Methyl-2-oxobutanoate + 5-10-Methylenetetrahydrofolate ⇌ Tetrahydrofolate + 2-Dehydropantoate | cytosol_0 | 2.1.2.11 | ACZ81_RS17825 | -
2,3-Dihydroxy-3-methylbutanoate hydro-lyase | 2,3-Dihydroxy-isovalerate → H2O + 3-Methyl-2-oxobutanoate | cytosol_0 | 4.2.1.9 | unknown gene | -

Subsystem: Pantothenate and CoA biosynthesis